Sphingoglycolipid metabolism in an organism or community that the file does not name (part 2 of 2)
Subsystem of tarmodelcandida_based on seq (hongzhonglu/AlphaGEM), a genome-scale metabolic model of an organism or community that the file does not name. It holds 170 reactions and 4 genes.

reaction | equation | compartment | EC | gene rule | PMID
r_3468: IPC synthase (PI (1-16:0, 2-16:1) ceramide-2 (C26)) | ceramide-2 (C26) [Golgi apparatus] + 1-phosphatidyl-1D-myo-inositol (1-16:0, 2-16:1) [gm] → inositol-P-ceramide B (C26) [Golgi apparatus] + diglyceride (1-16:0, 2-16:1) [gm] | several | 2.-.-.- | A0A1D8PEZ7 and O13332 | 18296751, 9092515
r_0752: MIPC synthase | GDP-alpha-D-mannose + inositol-P-ceramide B (C26) → GDP + H+ + mannosylinositol phosphorylceramide B (C26) | Golgi apparatus | 2.-.-.-, 2.4.-.- | A0A1D8PIF7 and A0A1D8PIF7 | 12954640, 18296751
r_3388: inositolphosphotransferase (PI (1-16:0, 2-16:1) MIPC-B (C26)) | mannosylinositol phosphorylceramide B (C26) [Golgi apparatus] + 1-phosphatidyl-1D-myo-inositol (1-16:0, 2-16:1) [gm] → inositol phosphomannosylinositol phosphoceramide B (C26) [Golgi apparatus] + diglyceride (1-16:0, 2-16:1) [gm] | several | 2.-.-.- | A0A1D8PEJ5 | 18296751, 9368028
r_3389: inositolphosphotransferase (PI (1-16:1, 2-16:1) MIPC-B (C26)) | mannosylinositol phosphorylceramide B (C26) [Golgi apparatus] + 1-phosphatidyl-1D-myo-inositol (1-16:1, 2-16:1) [gm] → inositol phosphomannosylinositol phosphoceramide B (C26) [Golgi apparatus] + diglyceride (1-16:1, 2-16:1) [gm] | several | 2.-.-.- | A0A1D8PEJ5 | 18296751, 9368028
r_3390: inositolphosphotransferase (PI (1-18:0, 2-16:1) MIPC-B (C26)) | mannosylinositol phosphorylceramide B (C26) [Golgi apparatus] + 1-phosphatidyl-1D-myo-inositol (1-18:0, 2-16:1) [gm] → inositol phosphomannosylinositol phosphoceramide B (C26) [Golgi apparatus] + diglyceride (1-18:0, 2-16:1) [gm] | several | 2.-.-.- | A0A1D8PEJ5 | 18296751, 9368028
r_3391: inositolphosphotransferase (PI (1-18:1, 2-16:1) MIPC-B (C26)) | mannosylinositol phosphorylceramide B (C26) [Golgi apparatus] + 1-phosphatidyl-1D-myo-inositol (1-18:1, 2-16:1) [gm] → inositol phosphomannosylinositol phosphoceramide B (C26) [Golgi apparatus] + diglyceride (1-18:1, 2-16:1) [gm] | several | 2.-.-.- | A0A1D8PEJ5 | 18296751, 9368028
r_3392: inositolphosphotransferase (PI (1-16:0, 2-18:1) MIPC-B (C26)) | mannosylinositol phosphorylceramide B (C26) [Golgi apparatus] + 1-phosphatidyl-1D-myo-inositol (1-16:0, 2-18:1) [gm] → inositol phosphomannosylinositol phosphoceramide B (C26) [Golgi apparatus] + diglyceride (1-16:0, 2-18:1) [gm] | several | 2.-.-.- | A0A1D8PEJ5 | 18296751, 9368028
r_3393: inositolphosphotransferase (PI (1-16:1, 2-18:1) MIPC-B (C26)) | mannosylinositol phosphorylceramide B (C26) [Golgi apparatus] + 1-phosphatidyl-1D-myo-inositol (1-16:1, 2-18:1) [gm] → inositol phosphomannosylinositol phosphoceramide B (C26) [Golgi apparatus] + diglyceride (1-16:1, 2-18:1) [gm] | several | 2.-.-.- | A0A1D8PEJ5 | 18296751, 9368028
r_3394: inositolphosphotransferase (PI (1-18:0, 2-18:1) MIPC-B (C26)) | mannosylinositol phosphorylceramide B (C26) [Golgi apparatus] + 1-phosphatidyl-1D-myo-inositol (1-18:0, 2-18:1) [gm] → inositol phosphomannosylinositol phosphoceramide B (C26) [Golgi apparatus] + diglyceride (1-18:0, 2-18:1) [gm] | several | 2.-.-.- | A0A1D8PEJ5 | 18296751, 9368028
r_3395: inositolphosphotransferase (PI (1-18:1, 2-18:1) MIPC-B (C26)) | mannosylinositol phosphorylceramide B (C26) [Golgi apparatus] + 1-phosphatidyl-1D-myo-inositol (1-18:1, 2-18:1) [gm] → inositol phosphomannosylinositol phosphoceramide B (C26) [Golgi apparatus] + diglyceride (1-18:1, 2-18:1) [gm] | several | 2.-.-.- | A0A1D8PEJ5 | 18296751, 9368028
r_3469: IPC synthase (PI (1-16:1, 2-16:1) ceramide-2 (C26)) | ceramide-2 (C26) [Golgi apparatus] + 1-phosphatidyl-1D-myo-inositol (1-16:1, 2-16:1) [gm] → inositol-P-ceramide B (C26) [Golgi apparatus] + diglyceride (1-16:1, 2-16:1) [gm] | several | 2.-.-.- | A0A1D8PEZ7 and O13332 | 18296751, 9092515
r_3470: IPC synthase (PI (1-18:0, 2-16:1) ceramide-2 (C26)) | ceramide-2 (C26) [Golgi apparatus] + 1-phosphatidyl-1D-myo-inositol (1-18:0, 2-16:1) [gm] → inositol-P-ceramide B (C26) [Golgi apparatus] + diglyceride (1-18:0, 2-16:1) [gm] | several | 2.-.-.- | A0A1D8PEZ7 and O13332 | 18296751, 9092515
r_3471: IPC synthase (PI (1-18:1, 2-16:1) ceramide-2 (C26)) | ceramide-2 (C26) [Golgi apparatus] + 1-phosphatidyl-1D-myo-inositol (1-18:1, 2-16:1) [gm] → inositol-P-ceramide B (C26) [Golgi apparatus] + diglyceride (1-18:1, 2-16:1) [gm] | several | 2.-.-.- | A0A1D8PEZ7 and O13332 | 18296751, 9092515
r_3472: IPC synthase (PI (1-16:0, 2-18:1) ceramide-2 (C26)) | ceramide-2 (C26) [Golgi apparatus] + 1-phosphatidyl-1D-myo-inositol (1-16:0, 2-18:1) [gm] → inositol-P-ceramide B (C26) [Golgi apparatus] + diglyceride (1-16:0, 2-18:1) [gm] | several | 2.-.-.- | A0A1D8PEZ7 and O13332 | 18296751, 9092515
r_3473: IPC synthase (PI (1-16:1, 2-18:1) ceramide-2 (C26)) | ceramide-2 (C26) [Golgi apparatus] + 1-phosphatidyl-1D-myo-inositol (1-16:1, 2-18:1) [gm] → inositol-P-ceramide B (C26) [Golgi apparatus] + diglyceride (1-16:1, 2-18:1) [gm] | several | 2.-.-.- | A0A1D8PEZ7 and O13332 | 18296751, 9092515
r_3474: IPC synthase (PI (1-18:0, 2-18:1) ceramide-2 (C26)) | ceramide-2 (C26) [Golgi apparatus] + 1-phosphatidyl-1D-myo-inositol (1-18:0, 2-18:1) [gm] → inositol-P-ceramide B (C26) [Golgi apparatus] + diglyceride (1-18:0, 2-18:1) [gm] | several | 2.-.-.- | A0A1D8PEZ7 and O13332 | 18296751, 9092515
r_3475: IPC synthase (PI (1-18:1, 2-18:1) ceramide-2 (C26)) | ceramide-2 (C26) [Golgi apparatus] + 1-phosphatidyl-1D-myo-inositol (1-18:1, 2-18:1) [gm] → inositol-P-ceramide B (C26) [Golgi apparatus] + diglyceride (1-18:1, 2-18:1) [gm] | several | 2.-.-.- | A0A1D8PEZ7 and O13332 | 18296751, 9092515
r_3476: IPC synthase (PI (1-16:0, 2-16:1) ceramide-3 (C24)) | ceramide-3 (C24) [Golgi apparatus] + 1-phosphatidyl-1D-myo-inositol (1-16:0, 2-16:1) [gm] → inositol-P-ceramide C (C24) [Golgi apparatus] + diglyceride (1-16:0, 2-16:1) [gm] | several | 2.-.-.- | A0A1D8PEZ7 and O13332 | 18296751, 9092515
r_0753: MIPC synthase | GDP-alpha-D-mannose + inositol-P-ceramide C (C24) → GDP + H+ + mannosylinositol phosphorylceramide C (C24) | Golgi apparatus | 2.-.-.-, 2.4.-.- | A0A1D8PIF7 and A0A1D8PIF7 | 12954640, 18296751
r_3396: inositolphosphotransferase (PI (1-16:0, 2-16:1) MIPC-C (C24)) | mannosylinositol phosphorylceramide C (C24) [Golgi apparatus] + 1-phosphatidyl-1D-myo-inositol (1-16:0, 2-16:1) [gm] → inositol phosphomannosylinositol phosphoceramide C (C24) [Golgi apparatus] + diglyceride (1-16:0, 2-16:1) [gm] | several | 2.-.-.- | A0A1D8PEJ5 | 18296751, 9368028
r_3397: inositolphosphotransferase (PI (1-16:1, 2-16:1) MIPC-C (C24)) | mannosylinositol phosphorylceramide C (C24) [Golgi apparatus] + 1-phosphatidyl-1D-myo-inositol (1-16:1, 2-16:1) [gm] → inositol phosphomannosylinositol phosphoceramide C (C24) [Golgi apparatus] + diglyceride (1-16:1, 2-16:1) [gm] | several | 2.-.-.- | A0A1D8PEJ5 | 18296751, 9368028
r_3398: inositolphosphotransferase (PI (1-18:0, 2-16:1) MIPC-C (C24)) | mannosylinositol phosphorylceramide C (C24) [Golgi apparatus] + 1-phosphatidyl-1D-myo-inositol (1-18:0, 2-16:1) [gm] → inositol phosphomannosylinositol phosphoceramide C (C24) [Golgi apparatus] + diglyceride (1-18:0, 2-16:1) [gm] | several | 2.-.-.- | A0A1D8PEJ5 | 18296751, 9368028
r_3399: inositolphosphotransferase (PI (1-18:1, 2-16:1) MIPC-C (C24)) | mannosylinositol phosphorylceramide C (C24) [Golgi apparatus] + 1-phosphatidyl-1D-myo-inositol (1-18:1, 2-16:1) [gm] → inositol phosphomannosylinositol phosphoceramide C (C24) [Golgi apparatus] + diglyceride (1-18:1, 2-16:1) [gm] | several | 2.-.-.- | A0A1D8PEJ5 | 18296751, 9368028
r_3400: inositolphosphotransferase (PI (1-16:0, 2-18:1) MIPC-C (C24)) | mannosylinositol phosphorylceramide C (C24) [Golgi apparatus] + 1-phosphatidyl-1D-myo-inositol (1-16:0, 2-18:1) [gm] → inositol phosphomannosylinositol phosphoceramide C (C24) [Golgi apparatus] + diglyceride (1-16:0, 2-18:1) [gm] | several | 2.-.-.- | A0A1D8PEJ5 | 18296751, 9368028
r_3401: inositolphosphotransferase (PI (1-16:1, 2-18:1) MIPC-C (C24)) | mannosylinositol phosphorylceramide C (C24) [Golgi apparatus] + 1-phosphatidyl-1D-myo-inositol (1-16:1, 2-18:1) [gm] → inositol phosphomannosylinositol phosphoceramide C (C24) [Golgi apparatus] + diglyceride (1-16:1, 2-18:1) [gm] | several | 2.-.-.- | A0A1D8PEJ5 | 18296751, 9368028
r_3402: inositolphosphotransferase (PI (1-18:0, 2-18:1) MIPC-C (C24)) | mannosylinositol phosphorylceramide C (C24) [Golgi apparatus] + 1-phosphatidyl-1D-myo-inositol (1-18:0, 2-18:1) [gm] → inositol phosphomannosylinositol phosphoceramide C (C24) [Golgi apparatus] + diglyceride (1-18:0, 2-18:1) [gm] | several | 2.-.-.- | A0A1D8PEJ5 | 18296751, 9368028
r_3403: inositolphosphotransferase (PI (1-18:1, 2-18:1) MIPC-C (C24)) | mannosylinositol phosphorylceramide C (C24) [Golgi apparatus] + 1-phosphatidyl-1D-myo-inositol (1-18:1, 2-18:1) [gm] → inositol phosphomannosylinositol phosphoceramide C (C24) [Golgi apparatus] + diglyceride (1-18:1, 2-18:1) [gm] | several | 2.-.-.- | A0A1D8PEJ5 | 18296751, 9368028
r_3477: IPC synthase (PI (1-16:1, 2-16:1) ceramide-3 (C24)) | ceramide-3 (C24) [Golgi apparatus] + 1-phosphatidyl-1D-myo-inositol (1-16:1, 2-16:1) [gm] → inositol-P-ceramide C (C24) [Golgi apparatus] + diglyceride (1-16:1, 2-16:1) [gm] | several | 2.-.-.- | A0A1D8PEZ7 and O13332 | 18296751, 9092515
r_3478: IPC synthase (PI (1-18:0, 2-16:1) ceramide-3 (C24)) | ceramide-3 (C24) [Golgi apparatus] + 1-phosphatidyl-1D-myo-inositol (1-18:0, 2-16:1) [gm] → inositol-P-ceramide C (C24) [Golgi apparatus] + diglyceride (1-18:0, 2-16:1) [gm] | several | 2.-.-.- | A0A1D8PEZ7 and O13332 | 18296751, 9092515
r_3479: IPC synthase (PI (1-18:1, 2-16:1) ceramide-3 (C24)) | ceramide-3 (C24) [Golgi apparatus] + 1-phosphatidyl-1D-myo-inositol (1-18:1, 2-16:1) [gm] → inositol-P-ceramide C (C24) [Golgi apparatus] + diglyceride (1-18:1, 2-16:1) [gm] | several | 2.-.-.- | A0A1D8PEZ7 and O13332 | 18296751, 9092515
r_3480: IPC synthase (PI (1-16:0, 2-18:1) ceramide-3 (C24)) | ceramide-3 (C24) [Golgi apparatus] + 1-phosphatidyl-1D-myo-inositol (1-16:0, 2-18:1) [gm] → inositol-P-ceramide C (C24) [Golgi apparatus] + diglyceride (1-16:0, 2-18:1) [gm] | several | 2.-.-.- | A0A1D8PEZ7 and O13332 | 18296751, 9092515
r_3481: IPC synthase (PI (1-16:1, 2-18:1) ceramide-3 (C24)) | ceramide-3 (C24) [Golgi apparatus] + 1-phosphatidyl-1D-myo-inositol (1-16:1, 2-18:1) [gm] → inositol-P-ceramide C (C24) [Golgi apparatus] + diglyceride (1-16:1, 2-18:1) [gm] | several | 2.-.-.- | A0A1D8PEZ7 and O13332 | 18296751, 9092515
r_3482: IPC synthase (PI (1-18:0, 2-18:1) ceramide-3 (C24)) | ceramide-3 (C24) [Golgi apparatus] + 1-phosphatidyl-1D-myo-inositol (1-18:0, 2-18:1) [gm] → inositol-P-ceramide C (C24) [Golgi apparatus] + diglyceride (1-18:0, 2-18:1) [gm] | several | 2.-.-.- | A0A1D8PEZ7 and O13332 | 18296751, 9092515
r_3483: IPC synthase (PI (1-18:1, 2-18:1) ceramide-3 (C24)) | ceramide-3 (C24) [Golgi apparatus] + 1-phosphatidyl-1D-myo-inositol (1-18:1, 2-18:1) [gm] → inositol-P-ceramide C (C24) [Golgi apparatus] + diglyceride (1-18:1, 2-18:1) [gm] | several | 2.-.-.- | A0A1D8PEZ7 and O13332 | 18296751, 9092515
r_3484: IPC synthase (PI (1-16:0, 2-16:1) ceramide-3 (C26)) | ceramide-3 (C26) [Golgi apparatus] + 1-phosphatidyl-1D-myo-inositol (1-16:0, 2-16:1) [gm] → inositol-P-ceramide C (C26) [Golgi apparatus] + diglyceride (1-16:0, 2-16:1) [gm] | several | 2.-.-.- | A0A1D8PEZ7 and O13332 | 18296751, 9092515
r_0754: MIPC synthase | GDP-alpha-D-mannose + inositol-P-ceramide C (C26) → GDP + H+ + mannosylinositol phosphorylceramide C (C26) | Golgi apparatus | 2.-.-.-, 2.4.-.- | A0A1D8PIF7 and A0A1D8PIF7 | 12954640, 18296751
r_3404: inositolphosphotransferase (PI (1-16:0, 2-16:1) MIPC-C (C26)) | mannosylinositol phosphorylceramide C (C26) [Golgi apparatus] + 1-phosphatidyl-1D-myo-inositol (1-16:0, 2-16:1) [gm] → inositol phosphomannosylinositol phosphoceramide C (C26) [Golgi apparatus] + diglyceride (1-16:0, 2-16:1) [gm] | several | 2.-.-.- | A0A1D8PEJ5 | 18296751, 9368028
r_3405: inositolphosphotransferase (PI (1-16:1, 2-16:1) MIPC-C (C26)) | mannosylinositol phosphorylceramide C (C26) [Golgi apparatus] + 1-phosphatidyl-1D-myo-inositol (1-16:1, 2-16:1) [gm] → inositol phosphomannosylinositol phosphoceramide C (C26) [Golgi apparatus] + diglyceride (1-16:1, 2-16:1) [gm] | several | 2.-.-.- | A0A1D8PEJ5 | 18296751, 9368028
r_3406: inositolphosphotransferase (PI (1-18:0, 2-16:1) MIPC-C (C26)) | mannosylinositol phosphorylceramide C (C26) [Golgi apparatus] + 1-phosphatidyl-1D-myo-inositol (1-18:0, 2-16:1) [gm] → inositol phosphomannosylinositol phosphoceramide C (C26) [Golgi apparatus] + diglyceride (1-18:0, 2-16:1) [gm] | several | 2.-.-.- | A0A1D8PEJ5 | 18296751, 9368028
r_3407: inositolphosphotransferase (PI (1-18:1, 2-16:1) MIPC-C (C26)) | mannosylinositol phosphorylceramide C (C26) [Golgi apparatus] + 1-phosphatidyl-1D-myo-inositol (1-18:1, 2-16:1) [gm] → inositol phosphomannosylinositol phosphoceramide C (C26) [Golgi apparatus] + diglyceride (1-18:1, 2-16:1) [gm] | several | 2.-.-.- | A0A1D8PEJ5 | 18296751, 9368028
r_3408: inositolphosphotransferase (PI (1-16:0, 2-18:1) MIPC-C (C26)) | mannosylinositol phosphorylceramide C (C26) [Golgi apparatus] + 1-phosphatidyl-1D-myo-inositol (1-16:0, 2-18:1) [gm] → inositol phosphomannosylinositol phosphoceramide C (C26) [Golgi apparatus] + diglyceride (1-16:0, 2-18:1) [gm] | several | 2.-.-.- | A0A1D8PEJ5 | 18296751, 9368028
r_3409: inositolphosphotransferase (PI (1-16:1, 2-18:1) MIPC-C (C26)) | mannosylinositol phosphorylceramide C (C26) [Golgi apparatus] + 1-phosphatidyl-1D-myo-inositol (1-16:1, 2-18:1) [gm] → inositol phosphomannosylinositol phosphoceramide C (C26) [Golgi apparatus] + diglyceride (1-16:1, 2-18:1) [gm] | several | 2.-.-.- | A0A1D8PEJ5 | 18296751, 9368028
r_3410: inositolphosphotransferase (PI (1-18:0, 2-18:1) MIPC-C (C26)) | mannosylinositol phosphorylceramide C (C26) [Golgi apparatus] + 1-phosphatidyl-1D-myo-inositol (1-18:0, 2-18:1) [gm] → inositol phosphomannosylinositol phosphoceramide C (C26) [Golgi apparatus] + diglyceride (1-18:0, 2-18:1) [gm] | several | 2.-.-.- | A0A1D8PEJ5 | 18296751, 9368028
r_3411: inositolphosphotransferase (PI (1-18:1, 2-18:1) MIPC-C (C26)) | mannosylinositol phosphorylceramide C (C26) [Golgi apparatus] + 1-phosphatidyl-1D-myo-inositol (1-18:1, 2-18:1) [gm] → inositol phosphomannosylinositol phosphoceramide C (C26) [Golgi apparatus] + diglyceride (1-18:1, 2-18:1) [gm] | several | 2.-.-.- | A0A1D8PEJ5 | 18296751, 9368028
r_3485: IPC synthase (PI (1-16:1, 2-16:1) ceramide-3 (C26)) | ceramide-3 (C26) [Golgi apparatus] + 1-phosphatidyl-1D-myo-inositol (1-16:1, 2-16:1) [gm] → inositol-P-ceramide C (C26) [Golgi apparatus] + diglyceride (1-16:1, 2-16:1) [gm] | several | 2.-.-.- | A0A1D8PEZ7 and O13332 | 18296751, 9092515
r_3486: IPC synthase (PI (1-18:0, 2-16:1) ceramide-3 (C26)) | ceramide-3 (C26) [Golgi apparatus] + 1-phosphatidyl-1D-myo-inositol (1-18:0, 2-16:1) [gm] → inositol-P-ceramide C (C26) [Golgi apparatus] + diglyceride (1-18:0, 2-16:1) [gm] | several | 2.-.-.- | A0A1D8PEZ7 and O13332 | 18296751, 9092515
r_3487: IPC synthase (PI (1-18:1, 2-16:1) ceramide-3 (C26)) | ceramide-3 (C26) [Golgi apparatus] + 1-phosphatidyl-1D-myo-inositol (1-18:1, 2-16:1) [gm] → inositol-P-ceramide C (C26) [Golgi apparatus] + diglyceride (1-18:1, 2-16:1) [gm] | several | 2.-.-.- | A0A1D8PEZ7 and O13332 | 18296751, 9092515
r_3488: IPC synthase (PI (1-16:0, 2-18:1) ceramide-3 (C26)) | ceramide-3 (C26) [Golgi apparatus] + 1-phosphatidyl-1D-myo-inositol (1-16:0, 2-18:1) [gm] → inositol-P-ceramide C (C26) [Golgi apparatus] + diglyceride (1-16:0, 2-18:1) [gm] | several | 2.-.-.- | A0A1D8PEZ7 and O13332 | 18296751, 9092515
r_3489: IPC synthase (PI (1-16:1, 2-18:1) ceramide-3 (C26)) | ceramide-3 (C26) [Golgi apparatus] + 1-phosphatidyl-1D-myo-inositol (1-16:1, 2-18:1) [gm] → inositol-P-ceramide C (C26) [Golgi apparatus] + diglyceride (1-16:1, 2-18:1) [gm] | several | 2.-.-.- | A0A1D8PEZ7 and O13332 | 18296751, 9092515
r_3490: IPC synthase (PI (1-18:0, 2-18:1) ceramide-3 (C26)) | ceramide-3 (C26) [Golgi apparatus] + 1-phosphatidyl-1D-myo-inositol (1-18:0, 2-18:1) [gm] → inositol-P-ceramide C (C26) [Golgi apparatus] + diglyceride (1-18:0, 2-18:1) [gm] | several | 2.-.-.- | A0A1D8PEZ7 and O13332 | 18296751, 9092515
r_3491: IPC synthase (PI (1-18:1, 2-18:1) ceramide-3 (C26)) | ceramide-3 (C26) [Golgi apparatus] + 1-phosphatidyl-1D-myo-inositol (1-18:1, 2-18:1) [gm] → inositol-P-ceramide C (C26) [Golgi apparatus] + diglyceride (1-18:1, 2-18:1) [gm] | several | 2.-.-.- | A0A1D8PEZ7 and O13332 | 18296751, 9092515
r_3492: IPC synthase (PI (1-16:0, 2-16:1) ceramide-4 (C24)) | ceramide-4 (C24) [Golgi apparatus] + 1-phosphatidyl-1D-myo-inositol (1-16:0, 2-16:1) [gm] → inositol-P-ceramide D (C24) [Golgi apparatus] + diglyceride (1-16:0, 2-16:1) [gm] | several | 2.-.-.- | A0A1D8PEZ7 and O13332 | 18296751, 9092515
r_0755: MIPC synthase | GDP-alpha-D-mannose + inositol-P-ceramide D (C24) → GDP + H+ + mannosylinositol phosphorylceramide D (C24) | Golgi apparatus | 2.-.-.-, 2.4.-.- | A0A1D8PIF7 and A0A1D8PIF7 | 12954640, 18296751
r_3412: inositolphosphotransferase (PI (1-16:0, 2-16:1) MIPC-D (C24)) | mannosylinositol phosphorylceramide D (C24) [Golgi apparatus] + 1-phosphatidyl-1D-myo-inositol (1-16:0, 2-16:1) [gm] → inositol phosphomannosylinositol phosphoceramide D (C24) [Golgi apparatus] + diglyceride (1-16:0, 2-16:1) [gm] | several | 2.-.-.- | A0A1D8PEJ5 | 18296751, 9368028
r_3413: inositolphosphotransferase (PI (1-16:1, 2-16:1) MIPC-D (C24)) | mannosylinositol phosphorylceramide D (C24) [Golgi apparatus] + 1-phosphatidyl-1D-myo-inositol (1-16:1, 2-16:1) [gm] → inositol phosphomannosylinositol phosphoceramide D (C24) [Golgi apparatus] + diglyceride (1-16:1, 2-16:1) [gm] | several | 2.-.-.- | A0A1D8PEJ5 | 18296751, 9368028
r_3414: inositolphosphotransferase (PI (1-18:0, 2-16:1) MIPC-D (C24)) | mannosylinositol phosphorylceramide D (C24) [Golgi apparatus] + 1-phosphatidyl-1D-myo-inositol (1-18:0, 2-16:1) [gm] → inositol phosphomannosylinositol phosphoceramide D (C24) [Golgi apparatus] + diglyceride (1-18:0, 2-16:1) [gm] | several | 2.-.-.- | A0A1D8PEJ5 | 18296751, 9368028
r_3415: inositolphosphotransferase (PI (1-18:1, 2-16:1) MIPC-D (C24)) | mannosylinositol phosphorylceramide D (C24) [Golgi apparatus] + 1-phosphatidyl-1D-myo-inositol (1-18:1, 2-16:1) [gm] → inositol phosphomannosylinositol phosphoceramide D (C24) [Golgi apparatus] + diglyceride (1-18:1, 2-16:1) [gm] | several | 2.-.-.- | A0A1D8PEJ5 | 18296751, 9368028
r_3416: inositolphosphotransferase (PI (1-16:0, 2-18:1) MIPC-D (C24)) | mannosylinositol phosphorylceramide D (C24) [Golgi apparatus] + 1-phosphatidyl-1D-myo-inositol (1-16:0, 2-18:1) [gm] → inositol phosphomannosylinositol phosphoceramide D (C24) [Golgi apparatus] + diglyceride (1-16:0, 2-18:1) [gm] | several | 2.-.-.- | A0A1D8PEJ5 | 18296751, 9368028
r_3417: inositolphosphotransferase (PI (1-16:1, 2-18:1) MIPC-D (C24)) | mannosylinositol phosphorylceramide D (C24) [Golgi apparatus] + 1-phosphatidyl-1D-myo-inositol (1-16:1, 2-18:1) [gm] → inositol phosphomannosylinositol phosphoceramide D (C24) [Golgi apparatus] + diglyceride (1-16:1, 2-18:1) [gm] | several | 2.-.-.- | A0A1D8PEJ5 | 18296751, 9368028
r_3418: inositolphosphotransferase (PI (1-18:0, 2-18:1) MIPC-D (C24)) | mannosylinositol phosphorylceramide D (C24) [Golgi apparatus] + 1-phosphatidyl-1D-myo-inositol (1-18:0, 2-18:1) [gm] → inositol phosphomannosylinositol phosphoceramide D (C24) [Golgi apparatus] + diglyceride (1-18:0, 2-18:1) [gm] | several | 2.-.-.- | A0A1D8PEJ5 | 18296751, 9368028
r_3419: inositolphosphotransferase (PI (1-18:1, 2-18:1) MIPC-D (C24)) | mannosylinositol phosphorylceramide D (C24) [Golgi apparatus] + 1-phosphatidyl-1D-myo-inositol (1-18:1, 2-18:1) [gm] → inositol phosphomannosylinositol phosphoceramide D (C24) [Golgi apparatus] + diglyceride (1-18:1, 2-18:1) [gm] | several | 2.-.-.- | A0A1D8PEJ5 | 18296751, 9368028
r_3493: IPC synthase (PI (1-16:1, 2-16:1) ceramide-4 (C24)) | ceramide-4 (C24) [Golgi apparatus] + 1-phosphatidyl-1D-myo-inositol (1-16:1, 2-16:1) [gm] → inositol-P-ceramide D (C24) [Golgi apparatus] + diglyceride (1-16:1, 2-16:1) [gm] | several | 2.-.-.- | A0A1D8PEZ7 and O13332 | 18296751, 9092515
r_3494: IPC synthase (PI (1-18:0, 2-16:1) ceramide-4 (C24)) | ceramide-4 (C24) [Golgi apparatus] + 1-phosphatidyl-1D-myo-inositol (1-18:0, 2-16:1) [gm] → inositol-P-ceramide D (C24) [Golgi apparatus] + diglyceride (1-18:0, 2-16:1) [gm] | several | 2.-.-.- | A0A1D8PEZ7 and O13332 | 18296751, 9092515
r_3495: IPC synthase (PI (1-18:1, 2-16:1) ceramide-4 (C24)) | ceramide-4 (C24) [Golgi apparatus] + 1-phosphatidyl-1D-myo-inositol (1-18:1, 2-16:1) [gm] → inositol-P-ceramide D (C24) [Golgi apparatus] + diglyceride (1-18:1, 2-16:1) [gm] | several | 2.-.-.- | A0A1D8PEZ7 and O13332 | 18296751, 9092515
r_3496: IPC synthase (PI (1-16:0, 2-18:1) ceramide-4 (C24)) | ceramide-4 (C24) [Golgi apparatus] + 1-phosphatidyl-1D-myo-inositol (1-16:0, 2-18:1) [gm] → inositol-P-ceramide D (C24) [Golgi apparatus] + diglyceride (1-16:0, 2-18:1) [gm] | several | 2.-.-.- | A0A1D8PEZ7 and O13332 | 18296751, 9092515
r_3497: IPC synthase (PI (1-16:1, 2-18:1) ceramide-4 (C24)) | ceramide-4 (C24) [Golgi apparatus] + 1-phosphatidyl-1D-myo-inositol (1-16:1, 2-18:1) [gm] → inositol-P-ceramide D (C24) [Golgi apparatus] + diglyceride (1-16:1, 2-18:1) [gm] | several | 2.-.-.- | A0A1D8PEZ7 and O13332 | 18296751, 9092515
r_3498: IPC synthase (PI (1-18:0, 2-18:1) ceramide-4 (C24)) | ceramide-4 (C24) [Golgi apparatus] + 1-phosphatidyl-1D-myo-inositol (1-18:0, 2-18:1) [gm] → inositol-P-ceramide D (C24) [Golgi apparatus] + diglyceride (1-18:0, 2-18:1) [gm] | several | 2.-.-.- | A0A1D8PEZ7 and O13332 | 18296751, 9092515
r_3499: IPC synthase (PI (1-18:1, 2-18:1) ceramide-4 (C24)) | ceramide-4 (C24) [Golgi apparatus] + 1-phosphatidyl-1D-myo-inositol (1-18:1, 2-18:1) [gm] → inositol-P-ceramide D (C24) [Golgi apparatus] + diglyceride (1-18:1, 2-18:1) [gm] | several | 2.-.-.- | A0A1D8PEZ7 and O13332 | 18296751, 9092515
r_3500: IPC synthase (PI (1-16:0, 2-16:1) ceramide-4 (C26)) | ceramide-4 (C26) [Golgi apparatus] + 1-phosphatidyl-1D-myo-inositol (1-16:0, 2-16:1) [gm] → inositol-P-ceramide D (C26) [Golgi apparatus] + diglyceride (1-16:0, 2-16:1) [gm] | several | 2.-.-.- | A0A1D8PEZ7 and O13332 | 18296751, 9092515
r_0756: MIPC synthase | GDP-alpha-D-mannose + inositol-P-ceramide D (C26) → GDP + H+ + mannosylinositol phosphorylceramide D (C26) | Golgi apparatus | 2.-.-.-, 2.4.-.- | A0A1D8PIF7 and A0A1D8PIF7 | 12954640, 18296751
r_3420: inositolphosphotransferase (PI (1-16:0, 2-16:1) MIPC-D (C26)) | mannosylinositol phosphorylceramide D (C26) [Golgi apparatus] + 1-phosphatidyl-1D-myo-inositol (1-16:0, 2-16:1) [gm] → inositol phosphomannosylinositol phosphoceramide D (C26) [Golgi apparatus] + diglyceride (1-16:0, 2-16:1) [gm] | several | 2.-.-.- | A0A1D8PEJ5 | 18296751, 9368028
r_3421: inositolphosphotransferase (PI (1-16:1, 2-16:1) MIPC-D (C26)) | mannosylinositol phosphorylceramide D (C26) [Golgi apparatus] + 1-phosphatidyl-1D-myo-inositol (1-16:1, 2-16:1) [gm] → inositol phosphomannosylinositol phosphoceramide D (C26) [Golgi apparatus] + diglyceride (1-16:1, 2-16:1) [gm] | several | 2.-.-.- | A0A1D8PEJ5 | 18296751, 9368028
r_3422: inositolphosphotransferase (PI (1-18:0, 2-16:1) MIPC-D (C26)) | mannosylinositol phosphorylceramide D (C26) [Golgi apparatus] + 1-phosphatidyl-1D-myo-inositol (1-18:0, 2-16:1) [gm] → inositol phosphomannosylinositol phosphoceramide D (C26) [Golgi apparatus] + diglyceride (1-18:0, 2-16:1) [gm] | several | 2.-.-.- | A0A1D8PEJ5 | 18296751, 9368028
r_3423: inositolphosphotransferase (PI (1-18:1, 2-16:1) MIPC-D (C26)) | mannosylinositol phosphorylceramide D (C26) [Golgi apparatus] + 1-phosphatidyl-1D-myo-inositol (1-18:1, 2-16:1) [gm] → inositol phosphomannosylinositol phosphoceramide D (C26) [Golgi apparatus] + diglyceride (1-18:1, 2-16:1) [gm] | several | 2.-.-.- | A0A1D8PEJ5 | 18296751, 9368028
r_3424: inositolphosphotransferase (PI (1-16:0, 2-18:1) MIPC-D (C26)) | mannosylinositol phosphorylceramide D (C26) [Golgi apparatus] + 1-phosphatidyl-1D-myo-inositol (1-16:0, 2-18:1) [gm] → inositol phosphomannosylinositol phosphoceramide D (C26) [Golgi apparatus] + diglyceride (1-16:0, 2-18:1) [gm] | several | 2.-.-.- | A0A1D8PEJ5 | 18296751, 9368028
r_3425: inositolphosphotransferase (PI (1-16:1, 2-18:1) MIPC-D (C26)) | mannosylinositol phosphorylceramide D (C26) [Golgi apparatus] + 1-phosphatidyl-1D-myo-inositol (1-16:1, 2-18:1) [gm] → inositol phosphomannosylinositol phosphoceramide D (C26) [Golgi apparatus] + diglyceride (1-16:1, 2-18:1) [gm] | several | 2.-.-.- | A0A1D8PEJ5 | 18296751, 9368028
r_3426: inositolphosphotransferase (PI (1-18:0, 2-18:1) MIPC-D (C26)) | mannosylinositol phosphorylceramide D (C26) [Golgi apparatus] + 1-phosphatidyl-1D-myo-inositol (1-18:0, 2-18:1) [gm] → inositol phosphomannosylinositol phosphoceramide D (C26) [Golgi apparatus] + diglyceride (1-18:0, 2-18:1) [gm] | several | 2.-.-.- | A0A1D8PEJ5 | 18296751, 9368028
r_3427: inositolphosphotransferase (PI (1-18:1, 2-18:1) MIPC-D (C26)) | mannosylinositol phosphorylceramide D (C26) [Golgi apparatus] + 1-phosphatidyl-1D-myo-inositol (1-18:1, 2-18:1) [gm] → inositol phosphomannosylinositol phosphoceramide D (C26) [Golgi apparatus] + diglyceride (1-18:1, 2-18:1) [gm] | several | 2.-.-.- | A0A1D8PEJ5 | 18296751, 9368028
r_3501: IPC synthase (PI (1-16:1, 2-16:1) ceramide-4 (C26)) | ceramide-4 (C26) [Golgi apparatus] + 1-phosphatidyl-1D-myo-inositol (1-16:1, 2-16:1) [gm] → inositol-P-ceramide D (C26) [Golgi apparatus] + diglyceride (1-16:1, 2-16:1) [gm] | several | 2.-.-.- | A0A1D8PEZ7 and O13332 | 18296751, 9092515
r_3502: IPC synthase (PI (1-18:0, 2-16:1) ceramide-4 (C26)) | ceramide-4 (C26) [Golgi apparatus] + 1-phosphatidyl-1D-myo-inositol (1-18:0, 2-16:1) [gm] → inositol-P-ceramide D (C26) [Golgi apparatus] + diglyceride (1-18:0, 2-16:1) [gm] | several | 2.-.-.- | A0A1D8PEZ7 and O13332 | 18296751, 9092515
r_3503: IPC synthase (PI (1-18:1, 2-16:1) ceramide-4 (C26)) | ceramide-4 (C26) [Golgi apparatus] + 1-phosphatidyl-1D-myo-inositol (1-18:1, 2-16:1) [gm] → inositol-P-ceramide D (C26) [Golgi apparatus] + diglyceride (1-18:1, 2-16:1) [gm] | several | 2.-.-.- | A0A1D8PEZ7 and O13332 | 18296751, 9092515
r_3504: IPC synthase (PI (1-16:0, 2-18:1) ceramide-4 (C26)) | ceramide-4 (C26) [Golgi apparatus] + 1-phosphatidyl-1D-myo-inositol (1-16:0, 2-18:1) [gm] → inositol-P-ceramide D (C26) [Golgi apparatus] + diglyceride (1-16:0, 2-18:1) [gm] | several | 2.-.-.- | A0A1D8PEZ7 and O13332 | 18296751, 9092515
r_3505: IPC synthase (PI (1-16:1, 2-18:1) ceramide-4 (C26)) | ceramide-4 (C26) [Golgi apparatus] + 1-phosphatidyl-1D-myo-inositol (1-16:1, 2-18:1) [gm] → inositol-P-ceramide D (C26) [Golgi apparatus] + diglyceride (1-16:1, 2-18:1) [gm] | several | 2.-.-.- | A0A1D8PEZ7 and O13332 | 18296751, 9092515
r_3506: IPC synthase (PI (1-18:0, 2-18:1) ceramide-4 (C26)) | ceramide-4 (C26) [Golgi apparatus] + 1-phosphatidyl-1D-myo-inositol (1-18:0, 2-18:1) [gm] → inositol-P-ceramide D (C26) [Golgi apparatus] + diglyceride (1-18:0, 2-18:1) [gm] | several | 2.-.-.- | A0A1D8PEZ7 and O13332 | 18296751, 9092515
r_3507: IPC synthase (PI (1-18:1, 2-18:1) ceramide-4 (C26)) | ceramide-4 (C26) [Golgi apparatus] + 1-phosphatidyl-1D-myo-inositol (1-18:1, 2-18:1) [gm] → inositol-P-ceramide D (C26) [Golgi apparatus] + diglyceride (1-18:1, 2-18:1) [gm] | several | 2.-.-.- | A0A1D8PEZ7 and O13332 | 18296751, 9092515